Pathway: Carbon metabolism - Tetranychus urticae (two-spotted spider mite)
KEGG pathway tut01200
Organism: Tetranychus urticae (two-spotted spider mite) (Eukaryotes > Animals > other Arthropods > Chelicerates)
Projected from a reference pathway through KEGG orthologs, so not all of it need apply to this organism.
Class: Pathway map

Carbon metabolism is the most basic aspect of life. This map presents an overall view of central carbon metabolism, where the number of carbons is shown for each compound denoted by a circle, excluding a cofactor (CoA, CoM, THF, or THMPT) that is replaced by an asterisk. The map contains carbon utilization pathways of glycolysis (map00010), pentose phosphate pathway (map00030), and citrate cycle (map00020), and six known carbon fixation pathways (map00710 and map00720) as well as some pathways of methane metabolism (map00680). The six carbon fixation pathways are: (1) reductive pentose phosphate cycle (Calvin cycle) in plants and cyanobacteria that perform oxygenic photosynthesis, (2) reductive citrate cycle in photosynthetic green sulfur bacteria and some chemolithoautotrophs, (3) 3-hydroxypropionate bi-cycle in photosynthetic green nonsulfur bacteria, two variants of 4-hydroxybutyrate pathways in Crenarchaeota called (4) hydroxypropionate-hydroxybutyrate cycle and (5) dicarboxylate-hydroxybutyrate cycle, and (6) reductive acetyl-CoA pathway in methanogenic bacteria.

Pentose phosphate pathway (Pentose phosphate cycle) (module M00004, complete in this genome)
1) beta-D-Glucose 6-phosphate => D-Glucono-1,5-lactone 6-phosphate. beta-D-Glucose 6-phosphate + NADP+ <=> D-Glucono-1,5-lactone 6-phosphate + NADPH + H+ (R02736, EC 1.1.1.363, 1.1.1.49). Catalysed by glucose-6-phosphate 1-dehydrogenase: Zw (107365540). Alternatively: beta-D-Glucose 6-phosphate + NAD+ <=> D-Glucono-1,5-lactone 6-phosphate + NADH + H+ (R10907, EC 1.1.1.363). Catalysed by glucose-6-phosphate 1-dehydrogenase: Zw.
2) D-Glucono-1,5-lactone 6-phosphate => 6-Phospho-D-gluconate. D-Glucono-1,5-lactone 6-phosphate + H2O <=> 6-Phospho-D-gluconate (R02035, EC 3.1.1.31). Catalysed by 6-phosphogluconolactonase: Pgls (107365313).
3) 6-Phospho-D-gluconate => D-Ribulose 5-phosphate. 6-Phospho-D-gluconate + NADP+ <=> D-Ribulose 5-phosphate + CO2 + NADPH + H+ (R01528, EC 1.1.1.44). Catalysed by 6-phosphogluconate dehydrogenase: Pgd (107361683). Alternatively: 6-Phospho-D-gluconate + NAD+ <=> D-Ribulose 5-phosphate + CO2 + NADH + H+ (R10221, EC 1.1.1.343). Catalysed by 6-phosphogluconate dehydrogenase: Pgd.
4) D-Ribulose 5-phosphate <=> D-Xylulose 5-phosphate (R01529, EC 5.1.3.1). Catalysed by ribulose-phosphate 3-epimerase: Rpe (107371472).
5) From the product of step 3: D-Ribulose 5-phosphate <=> D-Ribose 5-phosphate. D-Ribose 5-phosphate <=> D-Ribulose 5-phosphate (R01056, EC 5.3.1.6). Catalysed by ribose 5-phosphate isomerase A: Rpi (107362487).
6) D-Ribose 5-phosphate + D-Xylulose 5-phosphate <=> Sedoheptulose 7-phosphate + D-Glyceraldehyde 3-phosphate. Sedoheptulose 7-phosphate + D-Glyceraldehyde 3-phosphate <=> D-Ribose 5-phosphate + D-Xylulose 5-phosphate (R01641, EC 2.2.1.1). Catalysed by transketolase: 107366716, 107368917.
7) Sedoheptulose 7-phosphate + D-Glyceraldehyde 3-phosphate <=> D-Erythrose 4-phosphate + D-Fructose 6-phosphate (R08575, EC 2.2.1.2). Catalysed by transaldolase: Taldo (107360651).
8) D-Erythrose 4-phosphate + D-Xylulose 5-phosphate <=> D-Fructose 6-phosphate + D-Glyceraldehyde 3-phosphate. D-Fructose 6-phosphate + D-Glyceraldehyde 3-phosphate <=> D-Erythrose 4-phosphate + D-Xylulose 5-phosphate (R01067, EC 2.2.1.1). Catalysed by transketolase: 107366716, 107368917.
9) D-Fructose 6-phosphate <=> alpha-D-Glucose 6-phosphate. alpha-D-Glucose 6-phosphate <=> D-Fructose 6-phosphate (R13199, EC 5.3.1.9). Catalysed by glucose-6-phosphate isomerase: Pgi (107371175).
10) alpha-D-Glucose 6-phosphate <=> beta-D-Glucose 6-phosphate (R02739, EC 5.3.1.9). Catalysed by glucose-6-phosphate isomerase: Pgi.

Glycolysis (Embden-Meyerhof pathway), glucose => pyruvate (module M00001, complete in this genome)
1) alpha-D-Glucose => alpha-D-Glucose 6-phosphate. ATP + alpha-D-Glucose <=> ADP + alpha-D-Glucose 6-phosphate (R01786, EC 2.7.1.1). Catalysed by hexokinase: 107360746, 107367269. Alternatively: alpha-D-Glucose + ADP <=> alpha-D-Glucose 6-phosphate + AMP (R09085, EC 2.7.1.147). Catalysed by ADP-dependent glucokinase: 107361191.
2) alpha-D-Glucose 6-phosphate <=> D-Fructose 6-phosphate. Reaction R13199 (Pgi), as in step 9 of module M00004.
3) D-Fructose 6-phosphate => D-Fructose 1,6-bisphosphate. ATP + D-Fructose 6-phosphate <=> ADP + D-Fructose 1,6-bisphosphate (R00756, EC 2.7.1.11). Catalysed by 6-phosphofructokinase 1: Pfk (107364510).
4) D-Fructose 1,6-bisphosphate <=> Glycerone phosphate + D-Glyceraldehyde 3-phosphate (R01068, EC 4.1.2.13). Catalysed by fructose-bisphosphate aldolase, class I: 107361704, 107370623, 107370624.
5) Glycerone phosphate <=> D-Glyceraldehyde 3-phosphate. D-Glyceraldehyde 3-phosphate <=> Glycerone phosphate (R01015, EC 5.3.1.1). Catalysed by triosephosphate isomerase (TIM): Tpi (107359828).
6) D-Glyceraldehyde 3-phosphate <=> 3-Phospho-D-glyceroyl phosphate. D-Glyceraldehyde 3-phosphate + Orthophosphate + NAD+ <=> 3-Phospho-D-glyceroyl phosphate + NADH + H+ (R01061, EC 1.2.1.12). Catalysed by glyceraldehyde 3-phosphate dehydrogenase (phosphorylating): 107368123.
7) 3-Phospho-D-glyceroyl phosphate <=> 3-Phospho-D-glycerate. ATP + 3-Phospho-D-glycerate <=> ADP + 3-Phospho-D-glyceroyl phosphate (R01512, EC 2.7.2.3). Catalysed by phosphoglycerate kinase: Pgk (107361923).
8) 3-Phospho-D-glycerate <=> 2-Phospho-D-glycerate. 2-Phospho-D-glycerate <=> 3-Phospho-D-glycerate (R01518, EC 5.4.2.12). Catalysed by 2,3-bisphosphoglycerate-independent phosphoglycerate mutase: 107364420.
9) 2-Phospho-D-glycerate <=> Phosphoenolpyruvate. 2-Phospho-D-glycerate <=> Phosphoenolpyruvate + H2O (R00658, EC 4.2.1.11). Catalysed by enolase 1/2/3: Eno (107360218).
10) Phosphoenolpyruvate => Pyruvate. ATP + Pyruvate <=> ADP + Phosphoenolpyruvate (R00200, EC 2.7.1.40). Catalysed by pyruvate kinase: 107363200, 107364844.

Citrate cycle (TCA cycle, Krebs cycle) (module M00009, complete in this genome)
1) Acetyl-CoA + Oxaloacetate <=> Citrate. Citrate + CoA <=> Acetyl-CoA + H2O + Oxaloacetate (R00351, EC 2.3.3.1). Catalysed by citrate synthase: 107360942, 107360954, 112539479.
2) Citrate => Isocitrate. Citrate <=> cis-Aconitate + H2O (R01325, EC 4.2.1.3). Catalysed by aconitate hydratase: 107364704, 107371353. Then: Isocitrate <=> cis-Aconitate + H2O (R01900, EC 4.2.1.3). Catalysed by aconitate hydratase: 107364704, 107371353. Alternatively: Citrate <=> Isocitrate (R01324, EC 4.2.1.3). Catalysed by aconitate hydratase: 107364704, 107371353.
3) Isocitrate => 2-Oxoglutarate. Isocitrate + NADP+ <=> Oxalosuccinate + NADPH + H+ (R01899, EC 1.1.1.42). Catalysed by isocitrate dehydrogenase: 107363022. Then: Oxalosuccinate <=> 2-Oxoglutarate + CO2 (R00268, EC 1.1.1.42). Catalysed by isocitrate dehydrogenase: 107363022. Alternatively: Isocitrate + NADP+ <=> 2-Oxoglutarate + CO2 + NADPH + H+ (R00267, EC 1.1.1.42). Catalysed by isocitrate dehydrogenase: 107363022. Alternatively: Isocitrate + NAD+ <=> 2-Oxoglutarate + CO2 + NADH + H+ (R00709, EC 1.1.1.41). Catalysed by isocitrate dehydrogenase (NAD+): 107362716, Idh3a (107364396), 107364728, 107364729.
4) 2-Oxoglutarate + Enzyme N6-(lipoyl)lysine => [Dihydrolipoyllysine-residue succinyltransferase] S-succinyldihydrolipoyllysine. 2-Oxoglutarate + Thiamin diphosphate <=> 3-Carboxy-1-hydroxypropyl-ThPP + CO2 (R00621, EC 1.2.4.2). Catalysed by 2-oxoglutarate dehydrogenase E1 component: Ogdh (107364424). Then: 3-Carboxy-1-hydroxypropyl-ThPP + Enzyme N6-(lipoyl)lysine <=> [Dihydrolipoyllysine-residue succinyltransferase] S-succinyldihydrolipoyllysine + Thiamin diphosphate (R03316, EC 1.2.4.2). Catalysed by 2-oxoglutarate dehydrogenase E1 component: Ogdh. Alternatively: 2-Oxoglutarate + Enzyme N6-(lipoyl)lysine <=> [Dihydrolipoyllysine-residue succinyltransferase] S-succinyldihydrolipoyllysine + CO2 (R01700, EC 1.2.4.2). Catalysed by 2-oxoglutarate dehydrogenase E1 component: Ogdh.
5) [Dihydrolipoyllysine-residue succinyltransferase] S-succinyldihydrolipoyllysine => Succinyl-CoA + Enzyme N6-(dihydrolipoyl)lysine. Succinyl-CoA + Enzyme N6-(dihydrolipoyl)lysine <=> CoA + [Dihydrolipoyllysine-residue succinyltransferase] S-succinyldihydrolipoyllysine (R02570, EC 2.3.1.61). Catalysed by 2-oxoglutarate dehydrogenase E2 component (dihydrolipoamide succinyltransferase): 107362504.
6) Enzyme N6-(dihydrolipoyl)lysine => Enzyme N6-(lipoyl)lysine. Enzyme N6-(dihydrolipoyl)lysine + NAD+ <=> Enzyme N6-(lipoyl)lysine + NADH + H+ (R07618, EC 1.8.1.4). Catalysed by dihydrolipoyl dehydrogenase: 107363729.
7) Succinyl-CoA <=> Succinate. GTP + Succinate + CoA <=> GDP + Orthophosphate + Succinyl-CoA (R00432, EC 6.2.1.4). Catalysed by succinyl-CoA synthetase alpha subunit: Scsalpha1 (107362471); succinyl-CoA synthetase beta subunit: ScsbetaA (107366485), 107372293. Alternatively: ITP + Succinate + CoA <=> IDP + Orthophosphate + Succinyl-CoA (R00727, EC 6.2.1.4). Catalysed by succinyl-CoA synthetase alpha subunit: Scsalpha1; succinyl-CoA synthetase beta subunit: ScsbetaA, 107372293.
8) Succinate <=> Fumarate. Quinone + Succinate <=> Hydroquinone + Fumarate (R02164, EC 1.3.5.1). Catalysed by succinate dehydrogenase (ubiquinone) flavoprotein subunit: SdhA (107362728); succinate dehydrogenase (ubiquinone) iron-sulfur subunit: 107366097; succinate dehydrogenase (ubiquinone) cytochrome b560 subunit: 107369074; succinate dehydrogenase (ubiquinone) membrane anchor subunit: SdhD (107366938).
9) Fumarate <=> (S)-Malate. (S)-Malate <=> Fumarate + H2O (R01082, EC 4.2.1.2). Catalysed by fumarate hydratase, class II: 107366657.
10) (S)-Malate <=> Oxaloacetate. (S)-Malate + NAD+ <=> Oxaloacetate + NADH + H+ (R00342, EC 1.1.1.37). Catalysed by malate dehydrogenase: Mdh1 (107364466); malate dehydrogenase: 107366365, 107366366.

Glycine cleavage system (module M00621, complete in this genome)
1) Glycine + Lipoylprotein <=> [Protein]-S8-aminomethyldihydrolipoyllysine + CO2 (R03425, EC 1.4.4.2). Catalysed by glycine cleavage system P protein (glycine dehydrogenase): 107361277.
2) [Protein]-S8-aminomethyldihydrolipoyllysine + Tetrahydrofolate <=> Dihydrolipoylprotein + 5,10-Methylenetetrahydrofolate + Ammonia (R04125, EC 2.1.2.10). Catalysed by glycine cleavage system T protein (aminomethyltransferase): 107362436.
3) Dihydrolipoylprotein => Lipoylprotein. Dihydrolipoylprotein + NAD+ <=> Lipoylprotein + NADH + H+ (R03815, EC 1.8.1.4). Catalysed by dihydrolipoyl dehydrogenase: 107363729.
4) From the substrate of step 2: Glycine + Tetrahydrofolate => Ammonia + 5,10-Methylenetetrahydrofolate. Glycine + Tetrahydrofolate + NAD+ <=> 5,10-Methylenetetrahydrofolate + Ammonia + CO2 + NADH + H+ (R01221, EC 1.4.1.27). Catalysed by glycine cleavage system P protein (glycine dehydrogenase): 107361277; dihydrolipoyl dehydrogenase: 107363729; glycine cleavage system T protein (aminomethyltransferase): 107362436; glycine cleavage system H protein: ppl (107364053).

Serine biosynthesis, glycerate-3P => serine (module M00020, complete in this genome)
1) 3-Phospho-D-glycerate => 3-Phosphonooxypyruvate. 3-Phospho-D-glycerate + NAD+ <=> 3-Phosphonooxypyruvate + NADH + H+ (R01513, EC 1.1.1.95). Catalysed by D-3-phosphoglycerate dehydrogenase / 2-oxoglutarate reductase: 107366776, 107368383.
2) 3-Phosphonooxypyruvate => O-Phospho-L-serine. O-Phospho-L-serine + 2-Oxoglutarate <=> 3-Phosphonooxypyruvate + L-Glutamate (R04173, EC 2.6.1.52). Catalysed by phosphoserine aminotransferase: 107368580.
3) O-Phospho-L-serine => L-Serine. O-Phospho-L-serine + H2O <=> L-Serine + Orthophosphate (R00582, EC 3.1.3.3). Catalysed by phosphoserine phosphatase: aay (107364179).

Reductive pentose phosphate cycle (Calvin cycle) (module M00165, partly present)
1) CO2 + D-Ribulose 1,5-bisphosphate => 3-Phospho-D-glycerate. Reaction R00024. No gene is listed for this step.
2) 3-Phospho-D-glycerate <=> 3-Phospho-D-glyceroyl phosphate. Reaction R01512 (Pgk), as in step 7 of module M00001.
3) 3-Phospho-D-glyceroyl phosphate <=> D-Glyceraldehyde 3-phosphate. Reaction R01061 (107368123), as in step 6 of module M00001.
4) D-Glyceraldehyde 3-phosphate <=> Glycerone phosphate. Reaction R01015 (Tpi), as in step 5 of module M00001.
5) D-Glyceraldehyde 3-phosphate + Glycerone phosphate <=> D-Fructose 1,6-bisphosphate. Reaction R01068 (107361704, 107370623, 107370624), as in step 4 of module M00001.
6) D-Fructose 1,6-bisphosphate => D-Fructose 6-phosphate. D-Fructose 1,6-bisphosphate + H2O <=> D-Fructose 6-phosphate + Orthophosphate (R00762, EC 3.1.3.11). Catalysed by fructose-1,6-bisphosphatase I: fbp (107367471).
7) D-Fructose 6-phosphate + D-Glyceraldehyde 3-phosphate <=> D-Erythrose 4-phosphate + D-Xylulose 5-phosphate. Reaction R01067 (107366716, 107368917), as in step 8 of module M00004.
8) D-Erythrose 4-phosphate + Glycerone phosphate => Sedoheptulose 1,7-bisphosphate. Sedoheptulose 1,7-bisphosphate <=> Glycerone phosphate + D-Erythrose 4-phosphate (R01829, EC 4.1.2.13). Catalysed by fructose-bisphosphate aldolase, class I: 107361704, 107370623, 107370624.
9) From the product of step 7: D-Erythrose 4-phosphate + D-Fructose 6-phosphate <=> Sedoheptulose 7-phosphate + D-Glyceraldehyde 3-phosphate. Reaction R08575 (Taldo), as in step 7 of module M00004.
10) From the product of step 8: Sedoheptulose 1,7-bisphosphate => Sedoheptulose 7-phosphate. Reaction R01845. No gene is listed for this step.
11) Sedoheptulose 7-phosphate + D-Glyceraldehyde 3-phosphate <=> D-Ribose 5-phosphate + D-Xylulose 5-phosphate. Reaction R01641 (107366716, 107368917), as in step 6 of module M00004.
12) D-Ribose 5-phosphate <=> D-Ribulose 5-phosphate. Reaction R01056 (Rpi), as in step 5 of module M00004.
13) From the product of step 11: D-Xylulose 5-phosphate <=> D-Ribulose 5-phosphate. Reaction R01529 (Rpe), as in step 4 of module M00004.
14) D-Ribulose 5-phosphate => D-Ribulose 1,5-bisphosphate. Reaction R01523. No gene is listed for this step.

Photorespiration (module M00532, partly present)
1) D-Ribulose 1,5-bisphosphate => 2-Phosphoglycolate + 3-Phospho-D-glycerate. Reaction R03140. No gene is listed for this step.
2) 2-Phosphoglycolate => Glycolate. 2-Phosphoglycolate + H2O <=> Glycolate + Orthophosphate (R01334, EC 3.1.3.18). Catalysed by phosphoglycolate phosphatase: 107364298, 107370145, 112539670.
3) Glycolate + Oxygen <=> Glyoxylate + Hydrogen peroxide (R00475, EC 1.1.3.15). Catalysed by (S)-2-hydroxy-acid oxidase: Hao (107368947).
4) Hydrogen peroxide => Oxygen. 2 Hydrogen peroxide <=> Oxygen + 2 H2O (R00009, EC 1.11.1.6). Catalysed by catalase: 107362106, 107364734, Cat (107366433), 107367772.
5) From the product of step 3: Glyoxylate + L-Glutamate => 2-Oxoglutarate + Glycine. Glycine + 2-Oxoglutarate <=> Glyoxylate + L-Glutamate (R00372, EC 2.6.1.44). Catalysed by alanine-glyoxylate transaminase / (R)-3-amino-2-methylpropionate-pyruvate transaminase: 107366508.
Alternative to step 5: Glyoxylate => Glycine. L-Alanine + Glyoxylate <=> Pyruvate + Glycine (R00369, EC 2.6.1.44). Catalysed by alanine-glyoxylate transaminase / (R)-3-amino-2-methylpropionate-pyruvate transaminase: 107366508.
6) Glycine => L-Serine. 5,10-Methylenetetrahydrofolate + Glycine + H2O <=> Tetrahydrofolate + L-Serine (R00945, EC 2.1.2.1). Catalysed by glycine hydroxymethyltransferase: Shmt (107359516).
7) L-Serine + Glyoxylate => Hydroxypyruvate + Glycine. Reaction R00588. No gene is listed for this step.
8) Hydroxypyruvate => D-Glycerate. Reaction R01388 or R01392. No gene is listed for this step.
9) D-Glycerate => 3-Phospho-D-glycerate. Reaction R01514. No gene is listed for this step.
10) From the product of step 7: Glycine => Ammonia. Reaction R01221 (107361277, 107363729, 107362436, ppl), as in step 4 of module M00621.

Malonate semialdehyde pathway, propanoyl-CoA => acetyl-CoA (module M00013, partly present)
1) Propanoyl-CoA => Propenoyl-CoA. Propanoyl-CoA + Oxygen <=> Propenoyl-CoA + Hydrogen peroxide (R12356, EC 1.3.3.6). Catalysed by acyl-CoA oxidase: 107369281, 107370354, 107370355.
2) Propenoyl-CoA => 3-Hydroxypropionyl-CoA. 3-Hydroxypropionyl-CoA <=> Propenoyl-CoA + H2O (R03045, EC 4.2.1.17). Catalysed by enoyl-CoA hydratase: Echs1 (107360075).
3) 3-Hydroxypropionyl-CoA => 3-Hydroxypropanoate. 3-Hydroxypropanoate + CoA <=> 3-Hydroxypropionyl-CoA + H2O (R03158, EC 3.1.2.4). Catalysed by 3-hydroxyisobutyryl-CoA hydrolase: Hibch (107369434).
4) 3-Hydroxypropanoate => 3-Oxopropanoate. Reaction R01608. No gene is listed for this step.
5) 3-Oxopropanoate => Acetyl-CoA. 3-Oxopropanoate + CoA + NAD+ <=> Acetyl-CoA + CO2 + NADH + H+ (R00705, EC 1.2.1.18, 1.2.1.27). Catalysed by malonate-semialdehyde dehydrogenase (acetylating) / methylmalonate-semialdehyde dehydrogenase: 107371679. Alternatively: 3-Oxopropanoate + CoA + NADP+ <=> Acetyl-CoA + CO2 + NADPH + H+ (R00706, EC 1.2.1.18). Catalysed by malonate-semialdehyde dehydrogenase (acetylating) / methylmalonate-semialdehyde dehydrogenase: 107371679.

Further reactions
Crotonoyl-CoA <=> (S)-3-Hydroxybutanoyl-CoA. (S)-3-Hydroxybutanoyl-CoA <=> Crotonoyl-CoA + H2O (R03026, EC 4.2.1.17). Catalysed by enoyl-CoA hydratase: Echs1.
Acetoacetyl-CoA <=> Acetyl-CoA. 2 Acetyl-CoA <=> CoA + Acetoacetyl-CoA (R00238, EC 2.3.1.9). Catalysed by acetyl-CoA C-acetyltransferase: 107364529, 107369089.
Pyruvate => Oxaloacetate. ATP + Pyruvate + HCO3- <=> ADP + Orthophosphate + Oxaloacetate (R00344, EC 6.4.1.1). Catalysed by pyruvate carboxylase: PCB (107360352).
D-Glycerate => 2-Phospho-D-glycerate. D-Glycerate + ATP <=> 2-Phospho-D-glycerate + ADP (R08572, EC 2.7.1.165). Catalysed by glycerate 2-kinase: 107359296.
Oxaloacetate <=> L-Aspartate. L-Aspartate + 2-Oxoglutarate <=> Oxaloacetate + L-Glutamate (R00355, EC 2.6.1.1). Catalysed by aspartate aminotransferase, cytoplasmic: Got1 (107362750); aspartate aminotransferase, mitochondrial: Got2 (107371378).
Pyruvate <=> L-Alanine. L-Alanine + 2-Oxoglutarate <=> Pyruvate + L-Glutamate (R00258, EC 2.6.1.2). Catalysed by alanine transaminase: 107363404, 107368415.
Acetate => Acetyl-CoA. ATP + Acetate + CoA <=> AMP + Diphosphate + Acetyl-CoA (R00235, EC 6.2.1.1). Catalysed by acetyl-CoA synthetase: AcCoAS (107364095).
Glycerone => Glycerone phosphate. ATP + Glycerone <=> ADP + Glycerone phosphate (R01011, EC 2.7.1.29). Catalysed by triose/dihydroxyacetone kinase / FAD-AMP lyase (cyclizing): 107364048.
(S)-Malate <=> Pyruvate + CO2. (S)-Malate + NADP+ <=> Pyruvate + CO2 + NADPH + H+ (R00216, EC 1.1.1.40). Catalysed by malate dehydrogenase (oxaloacetate-decarboxylating)(NADP+): 107362947.
O-Acetyl-L-serine + Hydrogen sulfide => L-Cysteine. O-Acetyl-L-serine + Hydrogen sulfide <=> L-Cysteine + Acetate (R00897, EC 2.5.1.47). Catalysed by cysteine synthase: 107363798.
D-Ribose 5-phosphate <=> 5-Phospho-alpha-D-ribose 1-diphosphate. ATP + D-Ribose 5-phosphate <=> AMP + 5-Phospho-alpha-D-ribose 1-diphosphate (R01049, EC 2.7.6.1). Catalysed by ribose-phosphate pyrophosphokinase: 107360471, 107360473.
2-Oxoglutarate <=> L-Glutamate. L-Glutamate + NADP+ + H2O <=> 2-Oxoglutarate + Ammonia + NADPH + H+ (R00248, EC 1.4.1.3). Catalysed by glutamate dehydrogenase (NAD(P)+): Gdh (107370853).
Pyruvate => Acetyl-CoA. Pyruvate + CoA + NAD+ <=> Acetyl-CoA + CO2 + NADH + H+ (R00209, EC 1.2.1.104). Catalysed by pyruvate dehydrogenase E1 component subunit alpha: 107360015; pyruvate dehydrogenase E1 component subunit beta: 107369161; dihydrolipoyl dehydrogenase: 107363729; pyruvate dehydrogenase E2 component (dihydrolipoyllysine-residue acetyltransferase): muc (107364045).
Butanoyl-CoA => Crotonoyl-CoA. Butanoyl-CoA + FAD <=> FADH2 + Crotonoyl-CoA (R01175, EC 1.3.3.6). Catalysed by acyl-CoA oxidase: 107369281, 107370354, 107370355.
2-Oxoglutarate => Succinyl-CoA. 2-Oxoglutarate + CoA + NAD+ <=> Succinyl-CoA + CO2 + NADH + H+ (R08549, EC 1.2.1.105). Catalysed by 2-oxoglutarate dehydrogenase E1 component: Ogdh; dihydrolipoyl dehydrogenase: 107363729; 2-oxoglutarate dehydrogenase E2 component (dihydrolipoamide succinyltransferase): 107362504.
alpha-D-Glucose 6-phosphate <=> beta-D-Fructose 6-phosphate (R02740, EC 5.3.1.9). Catalysed by glucose-6-phosphate isomerase: Pgi.
L-Serine => Ammonia + Pyruvate. L-Serine <=> Pyruvate + Ammonia (R00220, EC 4.3.1.17, 4.3.1.19). Catalysed by L-serine/L-threonine ammonia-lyase: Srr (107360073).
Formaldehyde => Formate. S-(Hydroxymethyl)glutathione + NAD+ <=> S-Formylglutathione + NADH + H+ (R06983, EC 1.1.1.284). Catalysed by S-(hydroxymethyl)glutathione dehydrogenase / alcohol dehydrogenase: Fdh (107368312), 107369625.
D-Glucono-1,5-lactone => D-Gluconic acid. D-Glucono-1,5-lactone + H2O <=> D-Gluconic acid (R01519, EC 3.1.1.17). Catalysed by gluconolactonase: 107362627.

Modules complete in this genome
Serine biosynthesis, glycerate-3P => serine (M00020)
Citrate cycle, first carbon oxidation, oxaloacetate => 2-oxoglutarate (M00010)
Citrate cycle, second carbon oxidation, 2-oxoglutarate => oxaloacetate (M00011)
Glycolysis, core module involving three-carbon compounds (M00002)
Pentose phosphate pathway (Pentose phosphate cycle) (M00004)
PRPP biosynthesis, ribose-5P => PRPP (M00005)
Pentose phosphate pathway, oxidative phase, glucose-6P => ribulose-5P (M00006)
Glycolysis (Embden-Meyerhof pathway), glucose => pyruvate (M00001)
Pentose phosphate pathway, non-oxidative phase, fructose-6P => ribose-5P (M00007)
Citrate cycle (TCA cycle, Krebs cycle) (M00009)
Glycine cleavage system (M00621)
Pyruvate oxidation, pyruvate => acetyl-CoA (M00307)
